# Pantothenate and CoA biosynthesis - Staphylococcus schleiferi 1360-13
KEGG pathway ssch00770
Organism: Staphylococcus schleiferi 1360-13 (Prokaryotes > Bacteria > Bacilli > Staphylococcus)
Projected from a reference pathway through KEGG orthologs, so not all of it need apply to this organism.
Class: Metabolism > Metabolism of cofactors and vitamins

Pantothenate biosynthesis, valine/L-aspartate => pantothenate (module M00119, complete in this genome)
1) L-Valine <=> 3-Methyl-2-oxobutanoic acid. L-Valine + 2-Oxoglutarate <=> 3-Methyl-2-oxobutanoic acid + L-Glutamate (R01214, EC 2.6.1.42). Catalysed by branched-chain amino acid aminotransferase: LH95_10455.
2) 3-Methyl-2-oxobutanoic acid => 2-Dehydropantoate. 5,10-Methylenetetrahydrofolate + 3-Methyl-2-oxobutanoic acid + H2O <=> Tetrahydrofolate + 2-Dehydropantoate (R01226, EC 2.1.2.11). Catalysed by 3-methyl-2-oxobutanoate hydroxymethyltransferase: LH95_11085.
3) 2-Dehydropantoate <=> (R)-Pantoate. (R)-Pantoate + NADP+ <=> 2-Dehydropantoate + NADPH + H+ (R02472, EC 1.1.1.169). Catalysed by 2-dehydropantoate 2-reductase: LH95_00755, LH95_00760, LH95_01400, LH95_11090.
4) New starting compound: L-Aspartate => beta-Alanine. L-Aspartate <=> beta-Alanine + CO2 (R00489, EC 4.1.1.11). Catalysed by aspartate 1-decarboxylase: LH95_11075.
5) (R)-Pantoate + beta-Alanine => Pantothenate. ATP + (R)-Pantoate + beta-Alanine <=> AMP + Diphosphate + Pantothenate (R02473, EC 6.3.2.1). Catalysed by pantoate--beta-alanine ligase: LH95_11080.

Coenzyme A biosynthesis, pantothenate => CoA (module M00120, complete in this genome)
1) Pantothenate => D-4'-Phosphopantothenate. ATP + Pantothenate <=> ADP + D-4'-Phosphopantothenate (R03018, EC 2.7.1.33). Catalysed by type II pantothenate kinase: LH95_03450.
2) D-4'-Phosphopantothenate => (R)-4'-Phosphopantothenoyl-L-cysteine. CTP + D-4'-Phosphopantothenate + L-Cysteine <=> CMP + Diphosphate + (R)-4'-Phosphopantothenoyl-L-cysteine (R04231, EC 6.3.2.5). Catalysed by phosphopantothenoylcysteine decarboxylase / phosphopantothenate---cysteine ligase: LH95_07750.
3) (R)-4'-Phosphopantothenoyl-L-cysteine => Pantetheine 4'-phosphate. (R)-4'-Phosphopantothenoyl-L-cysteine <=> Pantetheine 4'-phosphate + CO2 (R03269, EC 4.1.1.36). Catalysed by phosphopantothenoylcysteine decarboxylase / phosphopantothenate---cysteine ligase: LH95_07750.
4) Pantetheine 4'-phosphate <=> Dephospho-CoA. ATP + Pantetheine 4'-phosphate <=> Diphosphate + Dephospho-CoA (R03035, EC 2.7.7.3). Catalysed by pantetheine-phosphate adenylyltransferase: coaD (LH95_08085).
5) Dephospho-CoA => CoA. ATP + Dephospho-CoA <=> ADP + CoA (R00130, EC 2.7.1.24). Catalysed by dephospho-CoA kinase: LH95_05380.

Further reactions
3-Aminopropanal => beta-Alanine. 3-Aminopropanal + NAD+ + H2O <=> beta-Alanine + NADH + H+ (R00904, EC 1.2.1.3). Catalysed by aldehyde dehydrogenase (NAD+): LH95_02170, LH95_03500.
CoA + Apo-[acyl-carrier protein] => Acyl-carrier protein + Adenosine 3',5'-bisphosphate. CoA + Apo-[acyl-carrier protein] <=> Adenosine 3',5'-bisphosphate + Acyl-carrier protein (R01625, EC 2.7.8.7, 2.7.8.-). Catalysed by holo-[acyl-carrier protein] synthase: LH95_03745; 4'-phosphopantetheinyl transferase: LH95_00535.
Pyruvate => (S)-2-Acetolactate. (S)-2-Acetolactate + CO2 <=> 2 Pyruvate (R00226, EC 2.2.1.6). Catalysed by acetolactate synthase I/II/III large subunit: LH95_03855, LH95_10475; acetolactate synthase I/III small subunit: LH95_03850.
(S)-2-Acetolactate => (R)-2,3-Dihydroxy-3-methylbutanoate. (R)-2,3-Dihydroxy-3-methylbutanoate + NADP+ <=> (S)-2-Acetolactate + NADPH + H+ (R04439, EC 1.1.1.86). Catalysed by ketol-acid reductoisomerase: LH95_03845.
(R)-2,3-Dihydroxy-3-methylbutanoate => 3-Methyl-2-oxobutanoic acid. (R)-2,3-Dihydroxy-3-methylbutanoate <=> 3-Methyl-2-oxobutanoic acid + H2O (R04441, EC 4.2.1.9). Catalysed by dihydroxy-acid dehydratase: LH95_03860.
Pantetheine => Pantetheine 4'-phosphate. ATP + Pantetheine <=> ADP + Pantetheine 4'-phosphate (R02971, EC 2.7.1.33). Catalysed by type II pantothenate kinase: LH95_03450.
N-((R)-Pantothenoyl)-L-cysteine => (R)-4'-Phosphopantothenoyl-L-cysteine. ATP + N-((R)-Pantothenoyl)-L-cysteine <=> ADP + (R)-4'-Phosphopantothenoyl-L-cysteine (R04391, EC 2.7.1.33). Catalysed by type II pantothenate kinase: LH95_03450.

Compounds on the reference map, across all species
CoA; Pyruvate; L-Aspartate; Adenosine 3',5'-bisphosphate; L-Cysteine; beta-Alanine; Uracil; 3-Methyl-2-oxobutanoic acid; L-Valine; Acyl-carrier protein; 5,6-Dihydrouracil; (R)-Pantoate; Spermine; Pantetheine; Pantothenate; Dephospho-CoA; 2-Dehydropantoate; (R)-4-Dehydropantoate; (R)-3,3-Dimethylmalate; Pantetheine 4'-phosphate; 3-Ureidopropionate; D-4'-Phosphopantothenate; Apo-[acyl-carrier protein]; N-((R)-Pantothenoyl)-L-cysteine; (R)-2,3-Dihydroxy-3-methylbutanoate; (R)-4'-Phosphopantothenoyl-L-cysteine; 3-Aminopropanal; Pantothenol; (S)-2-Acetolactate; (R)-4-Phosphopantoate

Modules complete in this genome
Valine/isoleucine biosynthesis, pyruvate => valine / 2-oxobutanoate => isoleucine (M00019)
Pantothenate biosynthesis, valine/L-aspartate => pantothenate (M00119)
Coenzyme A biosynthesis, pantothenate => CoA (M00120)

Related pathways
Glycolysis / Gluconeogenesis; Pyrimidine metabolism; Alanine, aspartate and glutamate metabolism; Cysteine and methionine metabolism; Arginine and proline metabolism; beta-Alanine metabolism; Propanoate metabolism
